Path2Models BMID000000140966: Phenylalanine, tyrosine and tryptophan biosynthesis
Organism: Chloroflexus aurantiacus (strain ATCC 29366 / DSM 635 / J-10-fl)
31 reactions and 45 genes.
The model assigns no subsystems; reactions are grouped by the KEGG pathway of their KEGG reaction, so a group may be only a fragment of its pathway. Arrows are two-way because the pipeline did not curate directions.

1. L-serine hydro-lyase [adding 1-C-(indol-3-yl)glycerol 3-phosphate; L-tryptophan and glyceraldehyde-3-phosphate-forming] (MNXR5139_i), EC 4.2.1.20
   H2O + D-glyceraldehyde 3-phosphate + L-tryptophan zwitterion <=> L-serine + (1S,2R)-1-C-(indol-3-yl)glycerol 3-phosphate(2-)  (intracellular)
   Genes: Caur_0683 or Caur_1411 or Caur_2705 or MetaCyc_GIXU_1432_MONOMER or MetaCyc_GIXU_2751_MONOMER or MetaCyc_GIXU_691_MONOMER

2. (1S,2R)-1-C-(indol-3-yl)glycerol 3-phosphate D-glyceraldehyde-3-phosphate-lyase (MNXR5141_i), EC 4.1.2.8, 4.2.1.20
   indole + D-glyceraldehyde 3-phosphate <=> (1S,2R)-1-C-(indol-3-yl)glycerol 3-phosphate(2-)  (intracellular)
   Genes: Caur_0683 or MetaCyc_GIXU_1432_MONOMER or MetaCyc_GIXU_2751_MONOMER or MetaCyc_GIXU_691_MONOMER

3. 1-(2-Carboxyphenylamino)-1-deoxy-D-ribulose-5-phosphate carboxy-lyase(cyclizing) (MNXR3091_i), EC 4.1.1.48
   H(+) + 1-(2-carboxylatophenylamino)-1-deoxy-D-ribulose 5-phosphate(3-) <=> CO(2) + H2O + (1S,2R)-1-C-(indol-3-yl)glycerol 3-phosphate(2-)  (intracellular)
   Genes: Caur_1390 or MetaCyc_GIXU_1410_MONOMER

4. prephenate hydro-lyase (decarboxylating; phenylpyruvate-forming) (MNXR4404_i), EC 1.3.1.12, 4.2.1.51, 4.2.1.91
   H(+) + prephenate <=> CO(2) + H2O + keto-phenylpyruvate  (intracellular)
   Genes: Caur_0167 or MetaCyc_GIXU_168_MONOMER

5. L-arogenate hydro-lyase (decarboxylating; L-phenylalanine-forming) (MNXR8552_i), EC 4.2.1.51, 4.2.1.91
   H(+) + L-arogenate(1-) <=> CO(2) + H2O + L-phenylalanine  (intracellular)
   Genes: Caur_0167

6. Prephenate:NAD+ oxidoreductase(decarboxylating) (MNXR4402_i), EC 1.3.1.12, 1.3.1.43, 1.3.1.52
   prephenate + NAD(+) <=> NADH(2-) + CO(2) + 3-(4-hydroxyphenyl)pyruvate  (intracellular)
   Genes: Caur_2517 or MetaCyc_GIXU_2560_MONOMER

7. L-tyrosine:2-oxoglutarate aminotransferase (MNXR32524_i), EC 2.6.1.1, 2.6.1.5, 2.6.1.57, 2.6.1.9
   2-oxoglutarate + L-tyrosine zwitterion <=> 3-(4-hydroxyphenyl)pyruvate + L-glutamate  (intracellular)
   Genes: Caur_2355 or Caur_1172 or Caur_1932

8. Prephenate:NADP+ oxidoreductase(decarboxylating) (MNXR4403_i), EC 1.3.1.13, 1.3.1.43
   CO(2) + 3-(4-hydroxyphenyl)pyruvate + NADPH <=> NADP(+) + prephenate  (intracellular)
   Genes: Caur_2517 or MetaCyc_GIXU_2560_MONOMER

9. Shikimate:NADP+ 3-oxidoreductase (MNXR55917_i), EC 1.1.1.25, 1.1.1.282
   H(+) + NADPH + 3-Dehydroshikimate <=> NADP(+) + shikimate  (intracellular)
   Genes: Caur_1944 or MetaCyc_GIXU_1970_MONOMER or MetaCyc_GIXU_3358_MONOMER

10. ATP:shikimate 3-phosphotransferase (MNXR4842_i), EC 2.7.1.71
   H(+) + 3-phosphoshikimate + ADP <=> ATP + shikimate  (intracellular)
   Genes: Caur_3124 or MetaCyc_GIXU_3173_MONOMER

11. Shikimate:pyrroloquinoline-quinone 3-oxidoreductase (MNXR59365_i), EC 1.1.5.8, 1.1.99.25
   3-Dehydroshikimate + pyrroloquinoline quinol(3-) <=> pyrroloquinoline quinone + shikimate  (intracellular)
   Genes: Caur_1944

12. shikimate:NAD+ 3-oxidoreductase (MNXR56274_i), EC 1.1.1.-, 1.1.1.25, 1.1.1.282
   H(+) + NADH(2-) + 3-Dehydroshikimate <=> shikimate + NAD(+)  (intracellular)
   Genes: Caur_1944

13. L-phenylalanine:NAD+ oxidoreductase (deaminating) (MNXR7121_i), EC 1.4.1.20, 1.4.1.9
   H2O + NAD(+) + L-phenylalanine <=> H(+) + NADH(2-) + NH4(+) + keto-phenylpyruvate  (intracellular)
   Genes: Caur_1172 or Caur_1932 or Caur_2355

14. L-quinate:NAD+ 3-oxidoreductase (MNXR5878_i), EC 1.1.1.24, 1.1.1.282
   H(+) + NADH(2-) + (-)-3-dehydroquinate <=> (-)-quinate + NAD(+)  (intracellular)
   Genes: MetaCyc_GIXU_3358_MONOMER

15. chorismate pyruvate-lyase (amino-accepting; anthranilate-forming) (MNXR729_i), EC 4.1.3.27
   H(+) + anthranilate + H2O + pyruvate <=> NH4(+) + chorismate(2-)  (intracellular)
   Genes: Caur_1408 or Caur_1730

16. 5-O-(1-Carboxyvinyl)-3-phosphoshikimate phosphate-lyase (chorismate-forming) (MNXR1160_i), EC 4.2.3.5
   chorismate(2-) + phosphate <=> 5-O-(1-carboxylatovinyl)-3-phosphonatoshikimate  (intracellular)
   Genes: Caur_2519 or MetaCyc_GIXU_2562_MONOMER

17. Phosphoenolpyruvate:3-phosphoshikimate 5-O-(1-carboxyvinyl)-transferase (MNXR4464_i), EC 2.5.1.19
   3-phosphoshikimate + phosphoenolpyruvate <=> 5-O-(1-carboxylatovinyl)-3-phosphonatoshikimate + phosphate  (intracellular)
   Genes: Caur_0057 or MetaCyc_GIXU_57_MONOMER

18. Chorismate pyruvate-lyase (amino-accepting) (MNXR32743_i), EC 4.1.3.27
   H(+) + anthranilate + pyruvate + L-glutamate <=> chorismate(2-) + L-glutamine zwitterion  (intracellular)
   Genes: Caur_1408 or Caur_1730 or MetaCyc_GIXU_1754_MONOMER or MetaCyc_GIXU_1429_MONOMER

19. Chorismate pyruvatemutase (MNXR1159_i), EC 5.4.99.5
   chorismate(2-) <=> prephenate  (intracellular)
   Genes: Caur_2228 or MetaCyc_GIXU_2265_MONOMER

20. L-Phenylalanine:oxygen oxidoreductase (deaminating) (MNXR10200_i), EC 1.4.3.2
   H2O + dioxygen + L-phenylalanine <=> NH4(+) + keto-phenylpyruvate + hydrogen peroxide  (intracellular)
   Genes: Caur_1172 or Caur_1932 or Caur_2355

21. L-Tyrosine:oxygen oxidoreductase (deaminating) (MNXR14134_i), EC 1.4.3.2
   H(+) + H2O + dioxygen + L-tyrosine zwitterion <=> H(+) + NH4(+) + 3-(4-hydroxyphenyl)pyruvate + hydrogen peroxide  (intracellular)
   Genes: Caur_1172 or Caur_1932 or Caur_2355

22. L-tyrosine:pyruvate aminotransferase (MNXR18726_i), EC 2.6.1.58
   pyruvate + L-tyrosine zwitterion <=> 3-(4-hydroxyphenyl)pyruvate + L-alanine zwitterion  (intracellular)
   Genes: Caur_1172 or Caur_1932 or Caur_2355

23. L-phenylalanine:pyruvate aminotransferase (MNXR8072_i), EC 2.6.1.58
   pyruvate + L-phenylalanine <=> keto-phenylpyruvate + L-alanine zwitterion  (intracellular)
   Genes: Caur_1172 or Caur_1932 or Caur_2355

24. L-Phenylalanine:2-oxoglutarate aminotransferase (MNXR32168_i), EC 2.6.1.1, 2.6.1.24, 2.6.1.42, 2.6.1.5, 2.6.1.57, 2.6.1.58, 2.6.1.60, 2.6.1.7, 2.6.1.9
   2-oxoglutarate + L-phenylalanine <=> keto-phenylpyruvate + L-glutamate  (intracellular)
   Genes: Caur_1172 or Caur_1932 or Caur_2355

25. L-Phenylalanine,tetrahydrobiopterin:oxygen oxidoreductase (4-hydroxylating) (MNXR4243_i), EC 1.14.16.1
   5,6,7,8-tetrahydrobiopterin + dioxygen + L-phenylalanine <=> H2O + D-erythro-7,8-dihydrobiopterin + L-tyrosine zwitterion  (intracellular)
   Genes: Caur_2799

26. L-serine hydro-lyase (adding indole; L-tryptophan-forming) (MNXR5140_i), EC 4.2.1.122, 4.2.1.20
   H2O + L-tryptophan zwitterion <=> indole + L-serine  (intracellular)
   Genes: Caur_1411 or Caur_2705 or Caur_0683 or MetaCyc_GIXU_1432_MONOMER or MetaCyc_GIXU_2751_MONOMER or MetaCyc_GIXU_691_MONOMER

27. Phosphoenolpyruvate:D-erythrose-4-phosphate C-(1-carboxyvinyl)transferase (phosphate hydrolysing, 2-carboxy-2-oxoethyl-forming) (MNXR1486_i), EC 2.5.1.54, 4.1.2.15
   H2O + D-erythrose 4-phosphate(2-) + phosphoenolpyruvate <=> 7-phospho-2-dehydro-3-deoxy-D-arabino-heptonate + phosphate  (intracellular)
   Genes: Caur_0698 or Caur_1966 or Caur_2229 or MetaCyc_GIXU_707_MONOMER or MetaCyc_GIXU_1992_MONOMER or MetaCyc_GIXU_2266_MONOMER

28. 2-Dehydro-3-deoxy-D-arabino-heptonate 7-phosphate phosphate-lyase (cyclyzing) (MNXR1594_i), EC 4.2.3.4, 4.6.1.3
   (-)-3-dehydroquinate + phosphate <=> 7-phospho-2-dehydro-3-deoxy-D-arabino-heptonate  (intracellular)
   Genes: Caur_2103 or MetaCyc_GIXU_2133_MONOMER

29. N-(5-Phospho-D-ribosyl)anthranilate:pyrophosphate phosphoribosyl-transferase (MNXR55047_i), EC 2.4.2.18
   anthranilate + 5-phosphoribosyl diphosphate <=> diphosphate(3-) + N-(5-phosphonato-beta-D-ribosyl)anthranilate  (intracellular)
   Genes: Caur_1751 or MetaCyc_GIXU_1775_MONOMER

30. N-(5-Phospho-beta-D-ribosyl)anthranilate ketol-isomerase (MNXR4422_i), EC 5.3.1.24
   N-(5-phosphonato-beta-D-ribosyl)anthranilate <=> 1-(2-carboxylatophenylamino)-1-deoxy-D-ribulose 5-phosphate(3-)  (intracellular)
   Genes: Caur_2708 or MetaCyc_GIXU_2754_MONOMER

31. 3-Dehydroquinate hydro-lyase (MNXR55233_i), EC 4.2.1.10
   H2O + 3-Dehydroshikimate <=> (-)-3-dehydroquinate  (intracellular)
   Genes: Caur_0393 or MetaCyc_GIXU_397_MONOMER